Histidine metabolism in Mycobacterium avium subsp avium Env 77
Subsystem of EMBL GEMs Mycobacterium avium subsp avium Env 77, a genome-scale metabolic model of Mycobacterium avium subsp avium Env 77. It holds 10 reactions and 10 genes.
The model file names no subsystems; reactions are grouped by the subsystem or pathway that their identifiers have in BiGG, VMH, KEGG or MetaCyc, so a group may be only a fragment of its pathway.

1. Phosphoribosylpyrophosphate synthetase (PRPPS), EC 2.7.6.1
   ATP + Alpha-D-Ribose 5-phosphate ⇌ AMP + H+ + 5-Phospho-alpha-D-ribose 1-diphosphate  (cytosol)
   Genes: WP_019737528.1

2. ATP phosphoribosyltransferase (ATPPRT), EC 2.4.2.17
   ATP + 5-Phospho-alpha-D-ribose 1-diphosphate → Diphosphate + 1-(5-Phosphoribosyl)-ATP  (cytosol)
   Genes: WP_043337687.1

3. Phosphoribosyl-ATP pyrophosphatase (PRATPP), EC 3.6.1.31
   H2O + 1-(5-Phosphoribosyl)-ATP → H+ + Diphosphate + 1-(5-Phosphoribosyl)-AMP  (cytosol)
   Genes: WP_029249489.1

4. Phosphoribosyl-AMP cyclohydrolase (PRAMPC), EC 3.5.4.19
   H2O + 1-(5-Phosphoribosyl)-AMP → 1-(5-Phosphoribosyl)-5-[(5-phosphoribosylamino)methylideneamino]imidazole-4-carboxamide  (cytosol)
   Genes: WP_019737750.1

5. 1-(5-phosphoribosyl)-5-[(5-phosphoribosylamino)methylideneamino)imidazole-4-carboxamide isomerase (PRMICI), EC 5.3.1.16
   1-(5-Phosphoribosyl)-5-[(5-phosphoribosylamino)methylideneamino]imidazole-4-carboxamide ⇌ 5-[(5-phospho-1-deoxyribulos-1-ylamino)methylideneamino]-1-(5-phosphoribosyl)imidazole-4-carboxamide  (cytosol)
   Genes: WP_019734681.1

6. Imidazole-glycerol-3-phosphate synthase (IG3PS), EC 4.1.3.-
   L-Glutamine + 5-[(5-phospho-1-deoxyribulos-1-ylamino)methylideneamino]-1-(5-phosphoribosyl)imidazole-4-carboxamide → 5-Amino-1-(5-Phospho-D-ribosyl)imidazole-4-carboxamide + D-erythro-1-(Imidazol-4-yl)glycerol 3-phosphate + L-Glutamate + H+  (cytosol)
   Genes: WP_019737751.1

7. Imidazoleglycerol-phosphate dehydratase (IGPDH), EC 4.2.1.19
   D-erythro-1-(Imidazol-4-yl)glycerol 3-phosphate → H2O + 3-(Imidazol-4-yl)-2-oxopropyl phosphate  (cytosol)
   Genes: WP_019734679.1

8. Histidinol-phosphate transaminase (HSTPT), EC 2.6.1.9
   L-Glutamate + 3-(Imidazol-4-yl)-2-oxopropyl phosphate → 2-Oxoglutarate + L-Histidinol phosphate  (cytosol)
   Genes: WP_029248692.1 or WP_029249235.1

9. Histidinol-phosphatase (HISTP), EC 3.1.3.15
   H2O + L-Histidinol phosphate → L-Histidinol + Phosphate  (cytosol)
   Genes: WP_019738686.1

10. Histidinol dehydrogenase (HISTD), EC 1.1.1.23
   H2O + L-Histidinol + 2 NAD+ → 3 H+ + L-Histidine + 2 NADH  (cytosol)

Genes: WP_043337687.1, WP_019738686.1, WP_029248692.1, WP_029249235.1, WP_019737751.1, WP_019734679.1, WP_019737750.1, WP_029249489.1, WP_019734681.1, WP_019737528.1